Heme synthesis in Erysipelotrichaceae nov ERR2221179
Subsystem of AGORA2 Erysipelotrichaceae nov ERR2221179, a genome-scale metabolic model of Erysipelotrichaceae nov ERR2221179, version 2.01. It holds 5 reactions and 5 genes.

- Coproporphyrinogen III + 2 H+ + O2 -> 2 CO2 + 2 H2O + Protoporphyrinogen IX in the cytosol. Coproporphyrinogen Oxidase (O2 Required) (EC 1.3.3.3), encoded by ERR2221179.contigs.RAST.CDS.1698. Rhea 18260; KEGG R03220; MetaNetX MNXR96880.
- L-Glutamate 1-semialdehyde <-> 5-Amino-4-oxopentanoate in the cytosol. glutamate-1-semialdehyde aminotransferase (EC 5.4.3.8), encoded by ERR2221179.contigs.RAST.CDS.371. MetaNetX MNXR2422.
- 2 5-Amino-4-oxopentanoate -> 2 H2O + H+ + Porphobilinogen in the cytosol. Porphobilinogen Synthase (EC 4.2.1.24), encoded by ERR2221179.contigs.RAST.CDS.372. Rhea 24067; KEGG R00036; MetaNetX MNXR103095.
- H2O + 4 Porphobilinogen -> Hydroxymethylbilane + 4 Ammonium in the cytosol. Hydroxymethylbilane Synthase (EC 2.5.1.61, 4.3.1.8), encoded by ERR2221179.contigs.RAST.CDS.374. Rhea 13188; KEGG R00084; MetaNetX MNXR100658.
- Hydroxymethylbilane -> H2O + Uroporphyrinogen III in the cytosol. Uroporphyrinogen-Iii Synthase (EC 4.2.1.75), encoded by ERR2221179.contigs.RAST.CDS.373. KEGG R03165; MetaNetX MNXR105139.